A KEGG organism pathway
Organism: Streptococcus suis BM407 (serotype 2) (Prokaryotes > Bacteria > Bacilli > Streptococcus)
Genes are placed on KEGG's reference pathway by orthology. The organism may not use every step.
Only part of this genome's gene assignments is listed here.

[Reaction sequence 1 (genes listed for only part of it)]
(1) D-Glucose 1-phosphate => UDP-glucose. UTP + D-Glucose 1-phosphate <=> Diphosphate + UDP-glucose (R00289, EC 2.7.7.9). Catalysed by UTP--glucose-1-phosphate uridylyltransferase: hasC (SSUBM407_1898).
(2) UDP-glucose => Amylose. Reaction R00292.
(3) From the substrate of step 1: D-Glucose 1-phosphate => ADP-glucose. ATP + D-Glucose 1-phosphate <=> Diphosphate + ADP-glucose (R00948, EC 2.7.7.27). Catalysed by glucose-1-phosphate adenylyltransferase: glgC (SSUBM407_0908).
(4) ADP-glucose => Amylose. ADP-glucose + Amylose <=> ADP + Amylose (R02421, EC 2.4.1.21). Catalysed by starch synthase: glgA (SSUBM407_0906).
(5) Amylose <=> Starch (R02110, EC 2.4.1.18). Catalysed by 1,4-alpha-glucan branching enzyme: glgB (SSUBM407_0905).

[Reaction sequence 2]
(1) Starch => D-Glucose 1-phosphate. Starch + Orthophosphate <=> Amylose + D-Glucose 1-phosphate (R02111, EC 2.4.1.1). Catalysed by glycogen phosphorylase: glgP (SSUBM407_0343), glgP (SSUBM407_1342); 4-alpha-glucanotransferase: malM (SSUBM407_0342), malQ (SSUBM407_1979); pullulanase: SSUBM407_1985.
(2) D-Glucose 1-phosphate <=> D-Glucose 6-phosphate (R08639, EC 5.4.2.2). Catalysed by phosphoglucomutase: pgmA (SSUBM407_1186).

[Further reactions]
* D-Glucose => D-Glucose 6-phosphate. ATP + D-Glucose <=> ADP + D-Glucose 6-phosphate (R00299, EC 2.7.1.2). Catalysed by glucokinase: glkA2 (SSUBM407_0511), glkA1 (SSUBM407_1060).
* D-Glucose 6-phosphate <=> D-Fructose 6-phosphate (R00771, EC 5.3.1.9). Catalysed by glucose-6-phosphate isomerase: pgi (SSUBM407_1906).
* alpha,alpha'-Trehalose 6-phosphate => D-Glucose + D-Glucose 6-phosphate. H2O + alpha,alpha'-Trehalose 6-phosphate <=> D-Glucose + D-Glucose 6-phosphate (R00837, EC 3.2.1.93). Catalysed by trehalose-6-phosphate hydrolase: treA (SSUBM407_0207).
* alpha,alpha-Trehalose => alpha,alpha'-Trehalose 6-phosphate. alpha,alpha-Trehalose + Protein N(pi)-phospho-L-histidine <=> alpha,alpha'-Trehalose 6-phosphate + Protein histidine (R02780, EC 2.7.1.201). Catalysed by trehalose PTS system EIIBC or EIIBCA component: SSUBM407_0208.
* Cellobiose => D-Glucose. Cellobiose + H2O <=> 2 D-Glucose (R00306, EC 3.2.1.21). Catalysed by beta-glucosidase: SSUBM407_1992, SSUBM407_1994.
* Cellobiose => 6-Phospho-beta-D-glucosyl-(1,4)-D-glucose. Protein N(pi)-phospho-L-histidine + Cellobiose <=> Protein histidine + 6-Phospho-beta-D-glucosyl-(1,4)-D-glucose (R11172, EC 2.7.1.205). Catalysed by cellobiose PTS system EIIA component: SSUBM407_1167, SSUBM407_1927; cellobiose PTS system EIIB component: SSUBM407_1166, SSUBM407_1928; cellobiose PTS system EIIC component: SSUBM407_0192, SSUBM407_1165, SSUBM407_1925.
* 6-Phospho-beta-D-glucosyl-(1,4)-D-glucose => D-Glucose 6-phosphate + D-Glucose. 6-Phospho-beta-D-glucosyl-(1,4)-D-glucose + H2O <=> D-Glucose + D-Glucose 6-phosphate (R00839, EC 3.2.1.86). Catalysed by 6-phospho-beta-glucosidase: SSUBM407_1932; 6-phospho-beta-glucosidase: SSUBM407_0170, SSUBM407_1385, SSUBM407_1931.
* Cellodextrin => Cellobiose + D-Glucose. Cellodextrin + (n-2) H2O <=> (n-2) D-Glucose + Cellobiose (R02887, EC 3.2.1.21). Catalysed by beta-glucosidase: SSUBM407_1992, SSUBM407_1994.
* Maltose => Maltose 6'-phosphate. Protein N(pi)-phospho-L-histidine + Maltose <=> Protein histidine + Maltose 6'-phosphate (R04111, EC 2.7.1.208). Catalysed by maltose PTS system EIICB or EIICBA component: SSUBM407_0346.
* Maltose 6'-phosphate => Maltose. Maltose 6'-phosphate + H2O <=> Maltose + Orthophosphate (R10486, EC 3.1.3.90). Catalysed by maltose 6'-phosphate phosphatase: SSUBM407_0345.
* Maltose => D-Glucose + Amylose. Amylose + n D-Glucose <=> n Maltose (R05196, EC 2.4.1.25). Catalysed by 4-alpha-glucanotransferase: malM, malQ.
* Sucrose => D-Glucose + D-Fructose. Sucrose + H2O <=> D-Fructose + D-Glucose (R00801, EC 3.2.1.26). Catalysed by beta-fructofuranosidase: SSUBM407_0620, scrB (SSUBM407_1692).
* D-Fructose => D-Fructose 6-phosphate. ATP + D-Fructose <=> ADP + D-Fructose 6-phosphate (R00760, EC 2.7.1.4). Catalysed by fructokinase: scrK (SSUBM407_1690).
* Sucrose <=> D-Fructose + D-Glucose 1-phosphate. Sucrose + Orthophosphate <=> D-Fructose + D-Glucose 1-phosphate (R00803, EC 2.4.1.7). Catalysed by sucrose phosphorylase: gtfA (SSUBM407_1446).
* Sucrose => Sucrose 6-phosphate. Sucrose + Protein N(pi)-phospho-L-histidine <=> Sucrose 6-phosphate + Protein histidine (R00811, EC 2.7.1.211). Catalysed by sucrose PTS system EIIBCA or EIIBC component: scrA (SSUBM407_1691), SSUBM407_1795.
* Sucrose 6-phosphate => D-Fructose + D-Glucose 6-phosphate. Sucrose 6-phosphate + H2O <=> D-Fructose + D-Glucose 6-phosphate (R03921, EC 3.2.1.26). Catalysed by beta-fructofuranosidase: SSUBM407_0620, scrB.
* beta-D-Glucoside => D-Glucose. beta-D-Glucoside + H2O <=> D-Glucose + ROH (R03527, EC 3.2.1.21). Catalysed by beta-glucosidase: SSUBM407_1992, SSUBM407_1994.

The pathway described above: Starch and sucrose metabolism - Streptococcus suis BM407 (serotype 2)
KEGG pathway ssb00500
Class: Metabolism > Carbohydrate metabolism

[Modules complete in this genome]
* Glycogen degradation, glycogen => glucose-6P (M00855)
* Glycogen biosynthesis, glucose-1P => glycogen/starch (M00854)
